Nicotinate and nicotinamide metabolism in Burkholderia mallei (strain NCTC 10247)
Subsystem of Path2Models BMID000000140227, a genome-scale metabolic model of Burkholderia mallei (strain NCTC 10247). It holds 20 reactions and 28 genes.
The model assigns no subsystems; reactions are grouped by the KEGG pathway of their KEGG reaction, so a group may be only a fragment of its pathway. Arrows are two-way because the pipeline did not curate directions.

reaction | equation | compartment | EC | gene rule | PMID
L-aspartate:NADP+ oxidoreductase (deaminating) | H(+) + H(+) + Iminoaspartate + NADPH <-> L-aspartate(1-) + NADP(+) | intracellular | 1.4.1.21 | BMA10247_A0979 or BMA10247_2103 | -
L-aspartate:NAD+ oxidoreductase (deaminating) | H(+) + H(+) + NADH(2-) + Iminoaspartate <-> L-aspartate(1-) + NAD(+) | intracellular | 1.4.1.21 | BMA10247_A0979 or BMA10247_2103 | -
L-aspartate:oxygen oxidoreductase | H(+) + hydrogen peroxide + Iminoaspartate <-> dioxygen + L-aspartate(1-) | intracellular | 1.4.3.16 | BMA10247_2103 or BMA10247_A0979 or MetaCyc_GH97_2093_MONOMER | -
Deamido-NAD+:L-glutamine amido-ligase (AMP-forming) | H2O + ATP + deamido-NAD(2-) + L-glutamine zwitterion <-> H(+) + diphosphate(3-) + AMP + NAD(+) + L-glutamate | intracellular | 6.3.1.5, 6.3.5.1 | BMA10247_1585 or BMA10247_A1653 or MetaCyc_GH97_1577_MONOMER | -
deamido-NAD+:ammonia ligase (AMP-forming) | H(+) + diphosphate(3-) + AMP + NAD(+) <-> NH4(+) + ATP + deamido-NAD(2-) | intracellular | 6.3.1.5, 6.3.5.1 | BMA10247_A1653 or BMA10247_1585 or MetaCyc_GH97_1577_MONOMER or MetaCyc_GH97_5175_MONOMER | -
ATP:nicotinamide-nucleotide adenylyltransferase | H(+) + nicotinate beta-D-ribonucleotide + ATP <-> diphosphate(3-) + deamido-NAD(2-) | intracellular | 2.7.7.1, 2.7.7.18 | BMA10247_0355 or MetaCyc_GH97_355_MONOMER | -
Nicotinate-nucleotide:pyrophosphate phosphoribosyltransferase (carboxylating) | 2 H(+) + 5-phosphoribosyl diphosphate + quinolinate(2-) <-> diphosphate(3-) + CO(2) + nicotinate beta-D-ribonucleotide | intracellular | 2.4.2.19 | BMA10247_2104 or MetaCyc_GH97_2095_MONOMER | -
Nicotinate D-ribonucleotide phosphohydrolase | nicotinate beta-D-ribonucleotide + H2O <-> beta-D-ribosylnicotinate + phosphate | intracellular | 3.1.3.5 | BMA10247_1119 | -
Nicotinate D-ribonucleotide:diphosphate phosphoribosyltransferase | H(+) + nicotinate + 5-phosphoribosyl diphosphate <-> diphosphate(3-) + nicotinate beta-D-ribonucleotide | intracellular | 2.4.2.11 | BMA10247_1824 or MetaCyc_GH97_1816_MONOMER | -
Nicotinamide-D-ribonucleotide amidohydrolase | H2O + beta-nicotinamide D-ribonucleotide <-> NH4(+) + nicotinate beta-D-ribonucleotide | intracellular | 3.5.1.42 | MetaCyc_GH97_3292_MONOMER | -
Nicotinamide amidohydrolase | H2O + nicotinamide <-> NH4(+) + nicotinate | intracellular | 3.5.1.19 | BMA10247_1200 or MetaCyc_GH97_1198_MONOMER | -
ATP:nicotinamide-nucleotide adenylyltransferase | H(+) + ATP + beta-nicotinamide D-ribonucleotide <-> diphosphate(3-) + NAD(+) | intracellular | 2.7.7.1, 2.7.7.18 | BMA10247_0355 | -
ATP:NAD+ 2'-phosphotransferase | H(+) + NADP(+) + ADP <-> ATP + NAD(+) | intracellular | 2.7.1.23 | BMA10247_2213 or BMA10247_2546 or BMA10247_2547 or BMA10247_2548 or MetaCyc_GH97_2204_MONOMER | -
NADPH:NAD+ oxidoreductase | NADPH + NAD(+) <-> NADH(2-) + NADP(+) | intracellular | 1.6.1.1, 1.6.1.2 | BMA10247_2547 or BMA10247_2546 or BMA10247_2548 or BMA10247_2213 or MetaCyc_GH97_2537_MONOMER or MetaCyc_GH97_2538_MONOMER or MetaCyc_GH97_2539_MONOMER | -
NADP+ 2'-phosphohydrolase | H2O + NADP(+) <-> NAD(+) + phosphate | intracellular | 3.1.3.- | - | -
NAD+ phosphohydrolase | H2O + NAD(+) <-> 2 H(+) + AMP + beta-nicotinamide D-ribonucleotide | intracellular | 3.6.1.22, 3.6.1.9, 6.5.1.2 | MetaCyc_GH97_5629_MONOMER | -
Nicotinamide ribonucleotide phosphohydrolase | H2O + beta-nicotinamide D-ribonucleotide <-> beta-nicotinamide D-riboside + phosphate | intracellular | 3.1.3.5 | BMA10247_1119 | -
Nicotinamide D-ribonucleotide phosphoribohydrolase | H2O + beta-nicotinamide D-ribonucleotide <-> H(+) + nicotinamide + D-ribose 5-phosphate | intracellular | 3.2.2.14 | - | -
NAD nucleosidase, mitochondrial | H2O + NAD(+) <-> H(+) + nicotinamide + ADP-D-ribose | intracellular | 3.2.2.5, 3.2.2.6, 3.5.1.- | - | -
glycerone phosphate:iminosuccinate alkyltransferase (cyclizing) | Iminoaspartate + glycerone phosphate <-> 2 H2O + quinolinate(2-) + phosphate | intracellular | 2.5.1.72 | BMA10247_2105 or MetaCyc_GH97_2096_MONOMER | -

Genes: BMA10247_A0979, BMA10247_2103, MetaCyc_GH97_2093_MONOMER, BMA10247_2105, MetaCyc_GH97_2096_MONOMER, BMA10247_2104, MetaCyc_GH97_2095_MONOMER, BMA10247_1119, BMA10247_0355, MetaCyc_GH97_355_MONOMER, BMA10247_1585, BMA10247_A1653, MetaCyc_GH97_1577_MONOMER, MetaCyc_GH97_5175_MONOMER, BMA10247_1824, MetaCyc_GH97_1816_MONOMER, BMA10247_1200, MetaCyc_GH97_1198_MONOMER, BMA10247_2213, BMA10247_2546, BMA10247_2547, BMA10247_2548, MetaCyc_GH97_2204_MONOMER, MetaCyc_GH97_2537_MONOMER, MetaCyc_GH97_2538_MONOMER, MetaCyc_GH97_2539_MONOMER, MetaCyc_GH97_5629_MONOMER, MetaCyc_GH97_3292_MONOMER